Pathway: Cysteine and methionine metabolism - Vibrio sp. VB16
KEGG pathway viv00270
Organism: Vibrio sp. VB16 (Prokaryotes > Bacteria > other Gammaproteobacteria > Vibrio)
Derived from the reference map by orthology, which does not show that the pathway is active here.
Only part of this genome's gene assignments is listed here.
Class: Metabolism > Amino acid metabolism

Cysteine and methionine are sulfur-containing amino acids. Cysteine is synthesized from serine through different pathways in different organism groups. In bacteria and plants, cysteine is converted from serine (via acetylserine) by transfer of hydrogen sulfide. In animals, methionine-derived homocysteine is used as sulfur source and its condensation product with serine (cystathionine) is converted to cysteine. Cysteine is metabolized to pyruvate in multiple routes. Methionine is an essential amino acid, which animals cannot synthesize. In bacteria and plants, methionine is synthesized from aspartate. S-Adenosylmethionine (SAM), synthesized from methionine and ATP, is a methyl group donor in many important transfer reactions including DNA methylation for regulation of gene expression. SAM may also be used to regenerate methionine in the methionine salvage pathway.

Cysteine biosynthesis, serine => cysteine (module M00021, complete in this genome)
Step 1: L-Serine <=> O-Acetyl-L-serine. L-Serine + Acetyl-CoA <=> O-Acetyl-L-serine + CoA (R00586, EC 2.3.1.30). Catalysed by serine O-acetyltransferase: cysE (IUZ65_001120).
Step 2: O-Acetyl-L-serine + Hydrogen sulfide => L-Cysteine. O-Acetyl-L-serine + Hydrogen sulfide <=> L-Cysteine + Acetate (R00897, EC 2.5.1.47). Catalysed by cysteine synthase: cysK (IUZ65_004120).

Further reactions
L-Methionine => S-Adenosyl-L-methionine. Orthophosphate + Diphosphate + S-Adenosyl-L-methionine <=> ATP + L-Methionine + H2O (R00177, EC 2.5.1.6). Catalysed by S-adenosylmethionine synthetase: metK (IUZ65_002090).
5'-Methylthioadenosine => 5-Methylthio-D-ribose. 5'-Methylthioadenosine + H2O <=> Adenine + 5-Methylthio-D-ribose (R01401, EC 3.2.2.9). Catalysed by adenosylhomocysteine nucleosidase: mtnN (IUZ65_002345).
L-Aspartate => 4-Phospho-L-aspartate. ATP + L-Aspartate <=> ADP + 4-Phospho-L-aspartate (R00480, EC 2.7.2.4). Catalysed by bifunctional aspartokinase / homoserine dehydrogenase 1: thrA (IUZ65_002390).
L-Aspartate 4-semialdehyde <=> L-Homoserine. L-Homoserine + NAD+ <=> L-Aspartate 4-semialdehyde + NADH + H+ (R01773, EC 1.1.1.3). Catalysed by bifunctional aspartokinase / homoserine dehydrogenase 1: thrA.
L-Aspartate 4-semialdehyde <=> L-Homoserine. L-Homoserine + NADP+ <=> L-Aspartate 4-semialdehyde + NADPH + H+ (R01775, EC 1.1.1.3). Catalysed by bifunctional aspartokinase / homoserine dehydrogenase 1: thrA.
L-Homoserine => O-Phospho-L-homoserine. ATP + L-Homoserine <=> ADP + O-Phospho-L-homoserine (R01771, EC 2.7.1.39). Catalysed by homoserine kinase: thrB (IUZ65_002395).
S-Adenosyl-L-homocysteine => S-Ribosyl-L-homocysteine. S-Adenosyl-L-homocysteine + H2O <=> S-Ribosyl-L-homocysteine + Adenine (R00194, EC 3.2.2.9). Catalysed by adenosylhomocysteine nucleosidase: mtnN.
(S)-2-Aminobutanoate => gamma-L-Glutamyl-L-2-aminobutyrate. ATP + L-Glutamate + (S)-2-Aminobutanoate <=> ADP + Orthophosphate + gamma-L-Glutamyl-L-2-aminobutyrate (R10993, EC 6.3.2.2). Catalysed by glutamate---cysteine ligase: gshA (IUZ65_013855).
O-Phospho-L-serine <=> 3-Phosphonooxypyruvate. O-Phospho-L-serine + 2-Oxoglutarate <=> 3-Phosphonooxypyruvate + L-Glutamate (R04173, EC 2.6.1.52). Catalysed by phosphoserine aminotransferase: serC (IUZ65_007645).
O-Phospho-L-serine => L-Cysteine. O-Phospho-L-serine + Hydrogen sulfide <=> L-Cysteine + Orthophosphate (R07274, EC 2.5.1.47). Catalysed by cysteine synthase: cysK.
(2R)-3-Sulfolactate <=> 3-Sulfopyruvate. (2R)-3-Sulfolactate + NAD+ <=> 3-Sulfopyruvate + NADH + H+ (R07136, EC 1.1.1.37). Catalysed by malate dehydrogenase: mdh (IUZ65_001715).

Modules complete in this genome
Cysteine biosynthesis, serine => cysteine (M00021)
